Pathway: Styrene degradation - Variovorax sp. YR566
KEGG pathway vay00643
Organism: Variovorax sp. YR566 (Prokaryotes > Bacteria > Betaproteobacteria > Variovorax)
Genes are placed on KEGG's reference pathway by orthology. The organism may not use every step.
Only part of this genome's gene assignments is listed here.
Class: Metabolism > Xenobiotics biodegradation and metabolism

Reactions
4-Maleylacetoacetate <=> 4-Fumarylacetoacetate (R03181, EC 5.2.1.2). Catalysed by maleylacetoacetate isomerase: maiA (ACTG4X_14095).
Acrylonitrile => Acrylamide. Acrylamide <=> Acrylonitrile + H2O (R05379, EC 4.2.1.84). Catalysed by nitrile hydratase subunit alpha: nthA (ACTG4X_11335); nitrile hydratase subunit beta: nthB (ACTG4X_11340).
Phenylacetonitrile => 2-Phenylacetamide. Phenylacetonitrile + H2O <=> 2-Phenylacetamide (R07854, EC 4.2.1.84). Catalysed by nitrile hydratase subunit alpha: nthA; nitrile hydratase subunit beta: nthB.
